blankName (SysBioChalmers/Yarrowia_Multifactor): Transport, ER membrane to mitochondrial membrane
Organism: Yarrowia lipolytica CLIB122
8 reactions.

reaction | equation | compartment | EC | gene rule | PMID
3759g: phosphatidate transport, ER membrane-mitochondrial membrane | phosphatidate [endoplasmic reticulum membrane] -> phosphatidate [mitochondrial membrane] | several | - | - | -
3759g_REV: phosphatidate transport, ER membrane-mitochondrial membrane (reversible) | phosphatidate [mitochondrial membrane] -> phosphatidate [endoplasmic reticulum membrane] | several | - | - | -
3765g: phosphatidyl-L-serine transport, ER membrane-mitochondrial membrane | phosphatidyl-L-serine [endoplasmic reticulum membrane] -> phosphatidyl-L-serine [mitochondrial membrane] | several | - | - | -
3765g_REV: phosphatidyl-L-serine transport, ER membrane-mitochondrial membrane (reversible) | phosphatidyl-L-serine [mitochondrial membrane] -> phosphatidyl-L-serine [endoplasmic reticulum membrane] | several | - | - | -
3773g: phosphatidylethanolamine transport, mitochondrial membrane-ER membrane | phosphatidylethanolamine [mitochondrial membrane] -> phosphatidylethanolamine [endoplasmic reticulum membrane] | several | - | - | -
3773g_REV: phosphatidylethanolamine transport, mitochondrial membrane-ER membrane (reversible) | phosphatidylethanolamine [endoplasmic reticulum membrane] -> phosphatidylethanolamine [mitochondrial membrane] | several | - | - | -
3781g: phosphatidylcholine transport, ER membrane-mitochondrial membrane | phosphatidylcholine [endoplasmic reticulum membrane] -> phosphatidylcholine [mitochondrial membrane] | several | - | - | -
3781g_REV: phosphatidylcholine transport, ER membrane-mitochondrial membrane (reversible) | phosphatidylcholine [mitochondrial membrane] -> phosphatidylcholine [endoplasmic reticulum membrane] | several | - | - | -